One subsystem of paralleltestYl (jdtibochab/sensitivityAnalysis), a genome-scale metabolic model of Yarrowia lipolytica CLIB122: 6 reactions.

1. H+ transport, mitochondrion-mitochondrial membrane
   H+ [mitochondrion] <-> H+ [compartment p]

2. glycerol 3-phosphate transport, mitochondrion-mitochondrial membrane
   Glycerol 3-phosphate [mitochondrion] <-> Glycerol 3-phosphate [compartment p]

3. CMP transport, mitochondrion-mitochondrial membrane
   CMP [mitochondrion] <-> CMP [compartment p]

4. CTP transport, mitochondrion-mitochondrial membrane
   CTP [mitochondrion] <-> CTP [compartment p]

5. phosphate transport, mitochondrion-mitochondrial membrane
   Phosphate [mitochondrion] <-> Phosphate [compartment p]

6. diphosphate transport, mitochondrion-mitochondrial membrane
   Diphosphate [mitochondrion] <-> Diphosphate [compartment p]

Subsystem: Transport, mitochondrion to mitochondrial membrane